1840518.6 (emmamglass/bacterialvaginosis_interactions): Exchange and demand reactions
Organism: Gardnerella sp. 30-4
104 reactions.

Boundary reactions, extracellular, both ways: L-ala-L-leu; Mn2+; 3MOP; fructoselysine; Tetradecenoyl-CoA; Oxaloacetate; 3-Oxalomalate; Mg; FADH2; Farnesyldiphosphate; Farnesylfarnesylgeraniol; Dethiobiotin; fe3; Ca2+; 5-Methyltetrahydrofolate; 3-Methyl-2-oxobutanoate; Tetrathionate; hexadecanoyl-acp; tetracosanoate; Selenocysteine; Celloheptaose; Citrate; UDP-N-acetylglucosamine; Acetyl-ACP; Ala-Ala; Co3+; L-ala-L-gln; K+; Cl-; Na+; dAMP; L-met-L-ala; L-Prolinylglycine; Supraene; TPP; Catechol; L-ala-L-his; Malonyl-CoA; L-alanine-D-glutamate-meso-2,6-diaminoheptanedioate-D-alanine; Sphinganine 1-phosphate; Selenite; H+; methymenaquinol 7; H2O; Sulfite; L-Alanine; L-Arginine; L-Asparagine; L-Aspartate; L-Cysteine; L-Glutamine; L-Glutamate; Glycine; L-Histidine; L-Isoleucine; L-Leucine; L-Lysine; L-Methionine; L-Phenylalanine; L-Proline; L-Serine; L-Threonine; L-Tryptophan; L-Tyrosine; L-Valine; D-Glucose; Co2+; Fe2+; 4MOP; Putrescine; Succinate; PACT; Niacin; LL-2,6-Diaminopimelate; Citrulline; Prephenate; 4-Hydroxybutanoate; 2-Hydroxybutyrate; 5-10-Methylenetetrahydrofolate; Dephospho-CoA; Quinolinate; Sarcosine; Nitrite; Dihydropteroate; N-Acetyl-D-glucosamine1-phosphate; N-Acetylputrescine; NH3; Phosphopantetheine; Pantoate; FAD; 2-Dehydropantoate; L-Malate; O2; Sulfate; Selenate; 6-hydroxymethyl dihydropterin; N2.

Boundary reactions, cytosol, leaves the system: Biomass.

Boundary reactions, extracellular, leaves the system: 2-Oxoglutarate; Phosphate; Fumarate; 1,3-Bisphospho-D-glycerate; Uracil; Cysteamine.